One subsystem of 1340842.3 (emmamglass/Bacterial_Pathogens_GENRE_Database), a genome-scale metabolic model of Campylobacter jejuni subsp. jejuni str. RM3420: 8 reactions and 16 genes.
The model file names no subsystems; reactions are grouped by the subsystem or pathway that their identifiers have in BiGG, VMH, KEGG or MetaCyc, so a group may be only a fragment of its pathway.
Identifiers like cjy:QZ67_01494 are KEGG genes, often of other species, which seem to stand in for this genome's matching genes.

reaction | equation | compartment | EC | gene rule | PMID
ammonia:ferricytochrome-c oxidoreductase | NH3 + 6 Cytochrome c3+ + 2 H2O <=> Nitrite + 6 Cytochrome c2+ + 7 H+ | cytosol | 1.7.2.2 | cje:Cj1358c or cjy:QZ67_01494 | -
nitrite:acceptor oxidoreductase | H2O + Nitrite + A <=> Nitrate + AH2 | cytosol | 1.7.99.4 | sun:SUN_0302 or cju:C8J_0734 or cjp:A911_03780 | -
Nitrous-Oxide:Ferricytochrome-C Oxidoreductase | 2 NO + AH2 <=> Nitrous oxide + H2O + A | cytosol | 1.7.2.5 | bwe:BcerKBAB4_0538 or pphr:APZ00_11670 | -
ethylnitronate:oxygen 2-oxidoreductase (nitrite-forming) | Ethylnitronate + FMNH2 + O2 + H+ <=> FMN + H2O + Acetaldehyde + Nitrite | cytosol | 1.13.12.16 | cjj:CJJ81176_1286 | -
ammonium-hydroxide:NADP+ oxidoreductase | 3 NADH + 4 H+ + Nitrite => NH4OH + H2O + 3 NAD | cytosol | 1.7.1.4 | splu:LK06_009210 or aprs:BI364_15200 | -
Nitrile aminohydrolase | R-CN + 2 H2O <=> Carboxylic acid + NH3 | cytosol | 3.5.5.1, 3.5.5.2, 3.5.5.5 | cji:CJSA_0999 | -
ATP:carbamate phosphotransferase | Carbamate + ATP <=> ADP + Carbamoylphosphate | cytosol | 2.7.2.2 | cjj:CJJ81176_0305 or haxi:HAALTHF_04080n or cje:Cj1494c | -
reduced ferredoxin:dinitrogen oxidoreductase (ATP-hydrolysing) | N2 + 16 H2O + 16 ATP + 8 Reducedferredoxin <=> 16 ADP + 16 Phosphate + 2 NH3 + 6 H+ + 8 Oxidizedferredoxin + H2 | cytosol | 1.18.6.1 | ctyk:CTK_C16040 or mae:Maeo_0506 | -

Genes: cje:Cj1358c, cjy:QZ67_01494, sun:SUN_0302, cju:C8J_0734, cjp:A911_03780, cji:CJSA_0999, cjj:CJJ81176_1286, cjj:CJJ81176_0305, haxi:HAALTHF_04080n, cje:Cj1494c, ctyk:CTK_C16040, mae:Maeo_0506, splu:LK06_009210, aprs:BI364_15200, bwe:BcerKBAB4_0538, pphr:APZ00_11670

Subsystem: Nitrogen metabolism